# Cardiolipin Biosynthesis CL(14:1(9Z)/16:1(9Z)/20:1(13Z)/22:0) (SMP0010406, PW011264)

Organism: Saccharomyces cerevisiae
Category: Metabolite Pathway / Metabolic

## Reactions
1. Hydrogen Ion + Glycerone phosphate + NADPH => NADP + Glycerol 3-phosphate
2. (2E)-Hexadecenoyl-CoA + Glycerol 3-phosphate => Coenzyme A + 1-palmitoylglycerol 3-phosphate; catalyst: Glycerol-3-phosphate O-acyltransferase (GPT2, SCT1)
3. Palmityl-CoA + 1-palmitoylglycerol 3-phosphate => Coenzyme A + PA(14:1(9Z)/16:1(9Z)); catalyst: oleoyl-CoA: lysophosphatidate acyltransferase (LOA1, ALE1, TGL4, SLC1, TGL5)
4. Transport: PA(14:1(9Z)/16:1(9Z)) [Mitochondrial Outer Membrane] => PA(14:1(9Z)/16:1(9Z)) [Inner Membrane]; transporter: Ups1/Mdm35p heterodimer (UPS1, MDM35)
5. Transport: PA(14:1(9Z)/16:1(9Z)) [Endoplasmic Reticulum] => PA(14:1(9Z)/16:1(9Z)) [Mitochondrial Outer Membrane]; transporter: ERMES COMPLEX (MMM1, MDM12, MDM10, MDM34)
6. PA(14:1(9Z)/16:1(9Z)) + Cytidine triphosphate + Hydrogen Ion => CDP-DG(14:1(9Z)/16:1(9Z)) + Pyrophosphate; catalyst: Phosphatidate cytidylyltransferase (CDS1, TAM41); EC 2.7.7.41
7. CDP-DG(14:1(9Z)/16:1(9Z)) + Glycerol 3-phosphate => PGP(14:1(9Z)/16:1(9Z)) + Cytidine monophosphate + Hydrogen Ion; catalyst: CDP-diacylglycerol--glycerol-3-phosphate 3-phosphatidyltransferase (PGS1); EC 2.7.8.5
8. PGP(14:1(9Z)/16:1(9Z)) + Water => PG(14:1(9Z)/16:1(9Z)) + Phosphate; catalyst: Phosphatidylglycerophosphatase GEP4, mitochondrial (GEP4); EC 3.1.3.27
9. PG(14:1(9Z)/16:1(9Z)) + CDP-DG(20:1(13Z)/22:0) => Cytidine monophosphate + CL(14:1(9Z)/16:1(9Z)/20:1(13Z)/22:0) + Hydrogen Ion; catalyst: Cardiolipin synthase (CMP-forming) (CRD1); EC 2.7.8.41
10. CL(14:1(9Z)/16:1(9Z)/20:1(13Z)/22:0) => CL(14:1(9Z)/16:1(9Z)/20:1(13Z)/22:0) (the change is not specified)
11. CL(14:1(9Z)/16:1(9Z)/20:1(13Z)/22:0) => 1-MLCL(0:0/16:0/16:0/16:0); catalyst: lipase Cldp1 (CENPK1137D_3078)
12. 1-MLCL(0:0/16:0/16:0/16:0) => 2-MLCL(16:0/16:0/16:0/0:0)
13. 2-MLCL(16:0/16:0/16:0/0:0) => 2-MLCL(16:0/16:0/16:0/0:0) (the change is not specified)
14. 2-MLCL(16:0/16:0/16:0/0:0) => CL(14:1(9Z)/16:1(9Z)/20:1(13Z)/22:0); catalyst: transacylase Taz1p (CENPK1137D_1833)

## Proteins
Glycerol-3-phosphate O-acyltransferase 2 (GPT2, P36148); Glycerol-3-phosphate O-acyltransferase 1 (SCT1, P32784); acyl-CoA:lyso-phospholipid acyltransferase (ALE1, Q08548); Probable 1-acyl-sn-glycerol-3-phosphate acyltransferase (SLC1, P33333); Lipase 4 (TGL4, P36165); Lysophosphatidic acid:oleoyl-CoA acyltransferase 1 (LOA1, Q06508); Lipase 5 (TGL5, Q12043); CDP-diacylglycerol--glycerol-3-phosphate 3-phosphatidyltransferase (PGS1, P25578); Phosphatidate cytidylyltransferase, mitochondrial (TAM41, P53230); Phosphatidylglycerophosphatase GEP4, mitochondrial (GEP4, P38812); Protein UPS1, mitochondrial (UPS1, Q05776); Mitochondrial distribution and morphology protein 34 (MDM34, P53083); Phosphatidate cytidylyltransferase (CDS1, P38221); Mitochondrial distribution and morphology protein 35 (MDM35, O60200); Maintenance of mitochondrial morphology protein 1 (MMM1, P41800); Mitochondrial distribution and morphology protein 10 (MDM10, P18409); Mitochondrial distribution and morphology protein 12 (MDM12, Q92328); Cardiolipin synthase (CMP-forming) (CRD1, Q07560); lipase Cldp1 (CENPK1137D_3078, N1P9W4); transacylase Taz1p (CENPK1137D_1833, N1NWI7)

## Metabolites
(2E)-Hexadecenoyl-CoA; 1-MLCL(0:0/16:0/16:0/16:0); 1-palmitoylglycerol 3-phosphate; 2-MLCL(16:0/16:0/16:0/0:0); CDP-DG(14:1(9Z)/16:1(9Z)); CDP-DG(20:1(13Z)/22:0); CL(14:1(9Z)/16:1(9Z)/20:1(13Z)/22:0); Coenzyme A; Cytidine monophosphate; Cytidine triphosphate; Glycerol 3-phosphate; Glycerone phosphate; Hydrogen Ion; NADP; NADPH; PA(14:1(9Z)/16:1(9Z)); PG(14:1(9Z)/16:1(9Z)); PGP(14:1(9Z)/16:1(9Z)); Palmityl-CoA; Phosphate; Pyrophosphate; Water

## Summary
The biosynthesis of cardiolipin (CL) begins in the endoplasmic reticulum. Glycerone phosphate interacts with an NADPH resulting in the release of NADP and glycerol 3-phosphate. Glycerol 3-phosphate reacts with glycerol-3-phosphate O-acyltransferase resulting in the release of 1-acyl-sn-glycerol 3-phosphate (lysophosphatidic acid or LysoPA). The resulting compound reacts with an acyl-CoA via lysophosphatidate acyltransferase, resulting in the release of a phosphatidic acid (PA or 1,2-diacyl-sn-glycerol 3-phosphate). Phosphatidic acid is transported to the mitochondrial outer membrane. Once in, it gets transported into the mitochondrial inner membrane. The phosphatidic acid reacts with cytidine triphosphate through a phosphatidate cytidyltransferase resulting in the release of a CDP-diacylglycerol (CDP-DG). The resulting compound reacts with a glycerol 3-phosphate through a CDP-diacylglycerol-glycerol-3-phosphate 3-phosphatidyltransferase resulting in the release of cytidine monophosphate and phosphatidylglycerophosphate (PGP). PGP reacts with phosphatidylglycerophosphatase GEP4 resulting in the release of phosphatidylglycerol (PG). PG reacts with a CDP-DG through a cardiolipin synthase resulting in the release of CL and cytidine monophosphate. Cardiolipin remodelling begins with the removal of an acyl chain to form 1-monolysocardiolipin (1-MLCL) via the lipase Cld1p. This is followed by the enzyme Taz1p transferring an acyl chain from a phospholipid (e.g. phosphatidylcholine) to reform cardiolipin.

## References
PMID 8196651, PMID 7961476, PMID 15210723, PMID 7476212, PMID 8789261, PMID 9169874, PMID 11544256, PMID 8196765, PMID 24374639, PMID 7608137, PMID 1332308, PMID 8972579, PMID 8203164